Path2Models BMID000000141865: Reactions with no subsystem (part 3 of 6)
Organism: Hahella chejuensis (strain KCTC 2396)
852 reactions and 685 genes.

280. MNXR23978_i, EC 4.1.1.87
   H(+) + a malonate decarboxylase (malonyl form) <=> CO(2) + a malonate decarboxylase (acetyl form)  (intracellular)

281. MNXR23977_i, EC 2.3.1.187
   malonate(2-) + a malonate decarboxylase (acetyl form) <=> acetate + a malonate decarboxylase (malonyl form)  (intracellular)

282. citrate oxaloacetate-lyase (forming acetate from the pro-S carboxymethyl group of citrate) (MNXR1171_i), EC 4.1.3.6
   citrate <=> acetate + oxaloacetate  (intracellular)
   Genes: HCH_03524 or HCH_04750 or MetaCyc_GHAL_3381_MONOMER

283. O3-acetyl-L-serine:thiosulfate 2-amino-2-carboxyethyltransferase (reducing, L-cysteine-forming) (MNXR15807_i), EC 2.5.1.47, 2.5.1.49, 4.2.99.8
   H(+) + thioredoxin + trioxidosulfanidosulfate(1-) + O-acetyl-L-serine zwitterion <=> thioredoxin disulfide + acetate + L-cysteine zwitterion + HSO(3)(-)  (intracellular)
   Genes: HCH_01805 or HCH_02622 or HCH_06702 or HCH_04407

284. MNXR20229_i, EC 2.8.3.10
   citrate + a [citrate-lyase] (acetyl form) <=> a [citrate-lyase] (citryl form) + acetate  (intracellular)
   Genes: MetaCyc_GHAL_3381_MONOMER

285. MNXR20228_i, EC 4.1.3.34
   oxaloacetate + a [citrate-lyase] (acetyl form) <=> a [citrate-lyase] (citryl form)  (intracellular)
   Genes: MetaCyc_GHAL_3381_MONOMER

286. O3-Acetyl-L-serine acetate-lyase (adding hydrogen sulfide) (MNXR15376_i), EC 2.5.1.47
   2 H(+) + acetate + L-selenocysteine zwitterion <=> H(+) + O-acetyl-L-serine zwitterion + hydrogen selenide  (intracellular)
   Genes: MetaCyc_GHAL_833_MONOMER or MetaCyc_GHAL_3543_MONOMER or MetaCyc_GHAL_6486_MONOMER or MetaCyc_GHAL_1736_MONOMER or MetaCyc_GHAL_2523_MONOMER

287. MNXR62703_i
   H(+) + NADPH + glutathioselenol(1-) <=> NADP(+) + glutathione + hydrogen selenide  (intracellular)

288. MNXR61974_i, EC 2.5.1.18
   H(+) + 2,4-dinitrophenyl-S-glutathione + Cl(-) <=> 1-chloro-2,4-dinitrobenzene + glutathione  (intracellular)
   Genes: MetaCyc_GHAL_69_MONOMER or MetaCyc_GHAL_2867_MONOMER or MetaCyc_GHAL_3072_MONOMER or MetaCyc_GHAL_3190_MONOMER or MetaCyc_GHAL_3639_MONOMER or MetaCyc_GHAL_5688_MONOMER or MetaCyc_GHAL_6088_MONOMER or MetaCyc_GHAL_6214_MONOMER or MetaCyc_GHAL_6215_MONOMER or MetaCyc_GHAL_6288_MONOMER or MetaCyc_GHAL_6422_MONOMER or MetaCyc_GHAL_6482_MONOMER or MetaCyc_GHAL_6507_MONOMER or MetaCyc_GHAL_1561_MONOMER

289. MNXR63158_i, EC 2.5.1.18
   glutathione + 4-hydroxynon-2-enal <=> 4-hydroxy-2-nonenal-glutathione conjugate  (intracellular)
   Genes: MetaCyc_GHAL_69_MONOMER or MetaCyc_GHAL_2867_MONOMER or MetaCyc_GHAL_3072_MONOMER or MetaCyc_GHAL_3190_MONOMER or MetaCyc_GHAL_3639_MONOMER or MetaCyc_GHAL_5688_MONOMER or MetaCyc_GHAL_6088_MONOMER or MetaCyc_GHAL_6214_MONOMER or MetaCyc_GHAL_6215_MONOMER or MetaCyc_GHAL_6288_MONOMER or MetaCyc_GHAL_6422_MONOMER or MetaCyc_GHAL_6482_MONOMER or MetaCyc_GHAL_6507_MONOMER or MetaCyc_GHAL_1561_MONOMER

290. MNXR20437_i, EC 2.5.1.18
   glutathione + RX <=> HX + a glutathione-toxin conjugate  (intracellular)
   Genes: MetaCyc_GHAL_69_MONOMER or MetaCyc_GHAL_2867_MONOMER or MetaCyc_GHAL_3072_MONOMER or MetaCyc_GHAL_3190_MONOMER or MetaCyc_GHAL_3639_MONOMER or MetaCyc_GHAL_5688_MONOMER or MetaCyc_GHAL_6088_MONOMER or MetaCyc_GHAL_6214_MONOMER or MetaCyc_GHAL_6215_MONOMER or MetaCyc_GHAL_6288_MONOMER or MetaCyc_GHAL_6422_MONOMER or MetaCyc_GHAL_6482_MONOMER or MetaCyc_GHAL_6507_MONOMER or MetaCyc_GHAL_1561_MONOMER

291. MNXR20655_i, EC 1.8.4.-
   2 glutathione + an oxidized glutaredoxin <=> glutathione disulfide(2-) + a reduced glutaredoxin  (intracellular)

292. MNXR24028_i, EC 1.20.4.1
   H2O + arsenite(1-) + an oxidized glutaredoxin <=> a reduced glutaredoxin + arsenate(2-)  (intracellular)
   Genes: MetaCyc_GHAL_5066_MONOMER or MetaCyc_GHAL_1785_MONOMER

293. MNXR37677_i, EC 2.4.2.1
   purine ribonucleoside + arsenate(2-) <=> ribose-1-arsenate + purine nucleobase  (intracellular)
   Genes: MetaCyc_GHAL_2580_MONOMER or MetaCyc_GHAL_2954_MONOMER

294. MNXR22786_i
   H(+) + ribose-1-arsenate + dihydrolipoate <=> lipoate + aldehydo-D-ribose + arsenite(1-)  (intracellular)
   Genes: MetaCyc_GHAL_5066_MONOMER

295. MNXR6175_i, EC 3.2.2.3
   H2O + uridine <=> uracil + aldehydo-D-ribose  (intracellular)

296. MNXR5507_i, EC 3.2.2.-
   H2O + cytidine <=> aldehydo-D-ribose + cytosine  (intracellular)

297. MNXR24255_i
   beta-D-ribose <=> aldehydo-D-ribose  (intracellular)

298. MNXR24172_i, EC 3.2.2.1
   H2O + guanosine <=> aldehydo-D-ribose + guanine  (intracellular)

299. MNXR63854_i, EC 2.4.2.29
   7-ammoniomethyl-7-deazaguanine + a guanine34 in tRNA <=> a 7-aminomethyl-7-deazaguanosine34 in tRNA + guanine  (intracellular)
   Genes: MetaCyc_GHAL_4287_MONOMER

300. MNXR24120_i, EC 2.4.99.17
   2 H(+) + an epoxyqueuosine34 in tRNA + adenine + L-methionine zwitterion <=> a 7-aminomethyl-7-deazaguanosine34 in tRNA + S-adenosyl-L-methionine  (intracellular)
   Genes: MetaCyc_GHAL_4288_MONOMER

301. MNXR4115_i, EC 2.1.1.130
   H(+) + precorrin-3A(7-) + S-adenosyl-L-homocysteine <=> S-adenosyl-L-methionine + precorrin-2(7-)  (intracellular)
   Genes: MetaCyc_GHAL_6273_MONOMER

302. RXN-13826
   precorrin-7: C44H52N4O14 + S-adenosyl-L-methionine <=> precorrin-8X(7-) + S-adenosyl-L-homocysteine + 2 H(+)  (intracellular)
   Genes: MetaCyc_GHAL_6272_MONOMER

303. RXN-13824
   precorrin-6B + S-adenosyl-L-methionine <=> precorrin-7: C44H52N4O14 + S-adenosyl-L-homocysteine + CO(2) + 3 H(+)  (intracellular)
   Genes: MetaCyc_GHAL_6272_MONOMER

304. MNXR35271_i, EC 2.1.1.64
   H(+) + S-adenosyl-L-homocysteine + ubiquinol-9 <=> S-adenosyl-L-methionine + 3-demethylubiquinol-9  (intracellular)
   Genes: MetaCyc_GHAL_4175_MONOMER

305. MNXR23718_i, EC 2.1.1.64
   H(+) + ubiquinol-7 + S-adenosyl-L-homocysteine <=> S-adenosyl-L-methionine + 3-demethylubiquinol-7  (intracellular)
   Genes: MetaCyc_GHAL_4175_MONOMER

306. MNXR57578_i, EC 4.1.99.19
   2 H(+) + 2-iminoacetate + 5'-deoxyadenosine + L-methionine zwitterion + 4-methylphenol + an oxidized electron acceptor <=> S-adenosyl-L-methionine + AH2 + L-tyrosine zwitterion  (intracellular)

307. MNXR63425_i, EC 1.5.1.-
   4 H(+) + 2 4-hydroxy-1-pyrroline-2-carboxylate + AH2 <=> 2 cis-4-hydroxy-D-proline zwitterion + an oxidized electron acceptor  (intracellular)

308. MNXR62089_i, EC 1.1.99.-
   octan-1-ol + an oxidized electron acceptor <=> AH2 + octanal  (intracellular)
   Genes: MetaCyc_GHAL_822_MONOMER

309. MNXR63676_i
   AH2 + benzoylsuccinyl-CoA <=> 2-carboxymethyl-3-hydroxyphenylpropionyl-CoA + an oxidized electron acceptor  (intracellular)
   Genes: MetaCyc_GHAL_3270_MONOMER or MetaCyc_GHAL_3298_MONOMER

310. MNXR62680_i, EC 1.3.99.-
   AH2 + (2E)-3-[(3aS,4S,5R,7aS)-5-hydroxy-7a-methyl-1-oxo-octahydro-1H-inden-4-yl]prop-2-enoyl-CoA <=> 5-hydroxy-3-[(3aS,4S,5R,7aS)-7a-methyl-1,5-dioxo-octahydro-1H-inden-4-yl]propanoyl-CoA + an oxidized electron acceptor  (intracellular)
   Genes: MetaCyc_GHAL_5542_MONOMER

311. MNXR22342_i, EC 1.1.1.145
   H(+) + NADPH + 3-[(3aS,4S,7aS)-7a-methyl-1,5-dioxo-octahydro-1H-inden-4-yl]propanoyl-CoA <=> 5-hydroxy-3-[(3aS,4S,5R,7aS)-7a-methyl-1,5-dioxo-octahydro-1H-inden-4-yl]propanoyl-CoA + NADP(+)  (intracellular)

312. MNXR56303_i
   H2O + 4α-carboxy-4β-methyl-5α-cholesta-8,24-dien-3β-ol + NADP(+) <=> dioxygen + NADPH + 4α-formyl-4β-methyl-5α-cholesta-8,24-dien-3β-ol  (intracellular)

313. MNXR5980_i
   2 H2O + NADP(+) + 4α-formyl-4β-methyl-5α-cholesta-8,24-dien-3β-ol <=> H(+) + dioxygen + NADPH + 4α-hydroxymethyl-4β-methyl-5α-cholesta-8,24-dien-3β-ol  (intracellular)

314. MNXR6064_i, EC 1.14.13.72
   H2O + NADP(+) + 4α-hydroxymethyl-4β-methyl-5α-cholesta-8,24-dien-3β-ol <=> H(+) + dioxygen + NADPH + 14-demethyllanosterol  (intracellular)

315. MNXR24664_i
   dioxygen + NADPH + 14-oxolanosterol <=> 4,4-dimethyl-5alpha-cholesta-8,14,24-trien-3beta-ol + H2O + formate + NADP(+)  (intracellular)

316. glycinamide ribonucleotide transformylase (MNXR2552_i), EC 2.1.2.-
   H(+) + N(2)-formyl-N(1)-(5-phospho-D-ribosyl)glycinamide(2-) + ADP + phosphate <=> ATP + formate + N(1)-(5-phospho-D-ribosyl)glycinamide(1-)  (intracellular)
   Genes: MetaCyc_GHAL_2127_MONOMER

317. MNXR63351_i
   2 H(+) + H2O + dioxygen + 4-Imidazolone-5-propanoate <=> NH4(+) + formate + 4-oxoglutaramate  (intracellular)

318. MNXR20824_i, EC 3.5.4.n2
   H2O + GTP <=> H(+) + diphosphate(3-) + 7,8-dihydro-D-neopterin 2',3'-cyclic phosphate(1-) + formate  (intracellular)
   Genes: MetaCyc_GHAL_1641_MONOMER

319. MNXR22864_i
   H2O + formyl-isoglutamine <=> formate + L-isoglutamine  (intracellular)

320. GTP 7,8-8,9-dihydrolase (MNXR2834_i), EC 3.5.4.16
   H2O + GTP <=> H(+) + formate + 7,8-dihydroneopterin 3'-triphosphate(4-)  (intracellular)
   Genes: MetaCyc_GHAL_1641_MONOMER or MetaCyc_GHAL_510_MONOMER

321. Formyl-L-methionyl peptide amidohydrolase (MNXR7342_i), EC 3.5.1.88
   H2O + formyl-L-methionyl peptide <=> H(+) + formate + methionyl peptide  (intracellular)
   Genes: MetaCyc_GHAL_31_MONOMER

322. MNXR63715_i, EC 2.5.1.39
   4-hydroxybenzoate + all-trans-Heptaprenyl diphosphate <=> diphosphate(3-) + 3-heptaprenyl-4-hydroxybenzoate  (intracellular)
   Genes: MetaCyc_GHAL_747_MONOMER

323. MNXR56197_i, EC 2.5.1.39
   H(+) + diphosphate(3-) + 3-decaprenyl-4-hydroxybenzoate <=> 4-hydroxybenzoate + all-trans-decaprenyl diphosphate  (intracellular)
   Genes: MetaCyc_GHAL_747_MONOMER

324. MNXR21421_i, EC 2.5.1.39
   4-hydroxybenzoate + a polyisoprenyl diphosphate <=> diphosphate(3-) + a 4-hydroxy-3-polyprenylbenzoate  (intracellular)
   Genes: MetaCyc_GHAL_747_MONOMER

325. MNXR64146_i, EC 6.2.1.-
   diphosphate(3-) + AMP + a (R)-2-hydroxy straight chain 2,3,4-saturated fatty acyl CoA <=> CoA + ATP + a (R)-2-hydroxy straight chain 2,3,4-saturated fatty acid  (intracellular)

326. CTP:N-acylneuraminate cytidylyltransferase (MNXR57146_i), EC 2.7.7.43
   diphosphate(3-) + CMP-N-acyl-beta-neuraminate <=> N-acylneuraminate + CTP(3-)  (intracellular)
   Genes: MetaCyc_GHAL_4650_MONOMER or MetaCyc_GHAL_5073_MONOMER

327. MNXR9881_i, EC 3.6.1.5
   2 H2O + CTP(3-) <=> H(+) + 2 H(+) + CMP + 2 phosphate  (intracellular)

328. MNXR63849_i, EC 2.7.7.43
   H(+) + diphosphate(3-) + CMP-N-acetyl-beta-neuraminate <=> CTP(3-) + N-acetylneuraminate  (intracellular)
   Genes: MetaCyc_GHAL_4650_MONOMER or MetaCyc_GHAL_5073_MONOMER

329. MNXR62044_i, EC 2.5.1.56
   H2O + N-acetyl-alpha-D-mannosamine + phosphoenolpyruvate <=> phosphate + N-acetylneuraminate  (intracellular)
   Genes: MetaCyc_GHAL_4653_MONOMER or MetaCyc_GHAL_5074_MONOMER

330. MNXR24844_i, EC 2.7.7.72
   ATP + a tRNA precursor + 2 CTP(3-) <=> 3 diphosphate(3-) + a tRNA containing a 3' CCA end  (intracellular)
   Genes: MetaCyc_GHAL_3798_MONOMER or MetaCyc_GHAL_6063_MONOMER or MetaCyc_GHAL_6776_MONOMER or MetaCyc_GHAL_1310_MONOMER

331. MNXR63860_i, EC 2.7.7.77
   H(+) + MoO2-molybdopterin cofactor + GTP <=> diphosphate(3-) + Mo(VI)-molybdopterin guanine dinucleotide  (intracellular)
   Genes: MetaCyc_GHAL_4849_MONOMER or MetaCyc_GHAL_5037_MONOMER

332. MNXR62077_i, EC 6.2.1.17
   diphosphate(3-) + AMP + propanoyl-CoA <=> CoA + ATP + propionate  (intracellular)
   Genes: MetaCyc_GHAL_4888_MONOMER

333. MNXR62071_i, EC 2.7.7.19
   ATP + messenger RNA <=> diphosphate(3-) + messenger RNA  (intracellular)
   Genes: MetaCyc_GHAL_3798_MONOMER or MetaCyc_GHAL_6063_MONOMER or MetaCyc_GHAL_6776_MONOMER

334. MNXR55224_i, EC 2.5.1.74
   H(+) + 1,4-dihydroxy-2-naphthoate + all-trans-Octaprenyl diphosphate <=> diphosphate(3-) + CO(2) + 2-demethylmenaquinol-8  (intracellular)
   Genes: MetaCyc_GHAL_5021_MONOMER

335. MNXR64061_i, EC 6.4.1.3
   H(+) + 2-carboxyl-cerotoyl-CoA <=> hexacosanoyl-CoA + CO(2)  (intracellular)
   Genes: MetaCyc_GHAL_3778_MONOMER or MetaCyc_GHAL_5544_MONOMER

336. R03758 (MNXR731_i), EC 1.1.1.103
   2 H(+) + L-2-amino-3-oxobutanoate <=> ammonioacetone + CO(2)  (intracellular)

337. MNXR62231_i
   2-Hydroxymuconate semialdehyde + CO(2) <=> H(+) + H(+) + 2-hydroxy-5-carboxymuconate-6-semialdehyde  (intracellular)

338. MNXR21085_i
   H(+) + 2-hydroxy-5-carboxymuconate-6-semialdehyde <=> 3,4-dihydroxybenzoate + dioxygen  (intracellular)

339. MNXR5779_i
   2 H2O + NADP(+) + 14-oxolanosterol <=> H(+) + dioxygen + NADPH + 14-hydroxylanosterol  (intracellular)

340. MNXR64137_i
   H2O + NADP(+) + 14-hydroxylanosterol <=> H(+) + dioxygen + NADPH + lanosterol  (intracellular)

341. alkane,reduced-flavoprotein:oxygen oxidoreductase (RH-hydroxylating) (MNXR59606_i), EC 1.14.14.1
   H2O + an oxidized flavoprotein + a primary alcohol <=> a reduced flavoprotein + A + dioxygen  (intracellular)
   Genes: MetaCyc_GHAL_3452_MONOMER or MetaCyc_GHAL_3453_MONOMER

342. MNXR61712_i, EC 3.2.1.52
   an N-acetyl-β-D-hexosaminide + H2O <=> an N-acetyl-β-D-hexosamine + A  (intracellular)
   Genes: MetaCyc_GHAL_4609_MONOMER

343. MNXR33293_i, EC 1.1.3.9
   hydrogen peroxide + D-galacto-hexodialdose <=> beta-D-galactose + dioxygen  (intracellular)
   Genes: MetaCyc_GHAL_3265_MONOMER

344. MNXR61892_i, EC 3.2.1.108, 3.2.1.23
   H2O + alpha-lactose <=> beta-D-glucose + beta-D-galactose  (intracellular)
   Genes: MetaCyc_GHAL_6681_MONOMER

345. MNXR39730_i, EC 2.4.1.25
   beta-D-glucose + alpha-maltotetraose <=> alpha-maltotriose + beta-maltose  (intracellular)

346. MNXR39720_i, EC 3.2.1.20
   H2O + alpha-maltotriose <=> beta-maltose + alpha-D-glucose  (intracellular)
   Genes: MetaCyc_GHAL_194_MONOMER or MetaCyc_GHAL_199_MONOMER or MetaCyc_GHAL_3971_MONOMER

347. MNXR61672_i, EC 3.2.1.1
   starch + H2O <=> glucose + beta-maltose  (intracellular)
   Genes: MetaCyc_GHAL_427_MONOMER

348. MNXR62565_i, EC 3.2.1.-
   starch + H2O <=> D-glucopyranose + linear maltodextrin + beta-maltose  (intracellular)
   Genes: MetaCyc_GHAL_427_MONOMER

349. MNXR61690_i, EC 3.2.1.141
   alpha,alpha-trehalose + linear maltodextrin <=> a maltooligosyl-trehalose  (intracellular)
   Genes: MetaCyc_GHAL_427_MONOMER

350. MNXR61837_i, EC 5.4.99.15
   linear maltodextrin <=> a maltooligosyl-trehalose  (intracellular)

351. MNXR63227_i, EC 3.2.1.68
   H2O + glycogen <=> linear maltodextrin  (intracellular)

352. D-Glucose-1-phosphate phosphohydrolase (MNXR33042_i), EC 3.1.3.10
   H2O + alpha-D-glucose 1-phosphate(2-) <=> D-glucopyranose + phosphate  (intracellular)

353. MNXR62020_i, EC 3.2.1.20
   H2O + alpha-D-glucose <=> alpha-D-glucose + alpha-D-glucose  (intracellular)
   Genes: MetaCyc_GHAL_194_MONOMER or MetaCyc_GHAL_199_MONOMER or MetaCyc_GHAL_3971_MONOMER

354. MNXR61734_i, EC 3.2.1.1, 3.2.1.98
   H2O + alpha-D-glucose <=> alpha-maltohexaose + alpha-D-glucose  (intracellular)
   Genes: MetaCyc_GHAL_427_MONOMER

355. MNXR61869_i, EC 3.2.1.1
   H2O + alpha-D-glucose <=> alpha-maltopentaose + alpha-D-glucose  (intracellular)
   Genes: MetaCyc_GHAL_427_MONOMER

356. MNXR14493_i, EC 3.2.1.107, 3.2.1.20, 3.2.1.22, 3.2.1.48, 3.2.1.84
   H2O + alpha-maltose <=> 2 alpha-D-glucose  (intracellular)
   Genes: MetaCyc_GHAL_194_MONOMER or MetaCyc_GHAL_199_MONOMER

357. MNXR39737_i, EC 2.4.1.1
   alpha-maltotriose + alpha-D-glucose 1-phosphate(2-) <=> alpha-maltotetraose + phosphate  (intracellular)

358. MNXR63884_i, EC 3.2.1.33
   H2O + limit dextrin <=> alpha-maltotetraose + a debranched limit dextrin  (intracellular)

359. 3-Ketolactose galactohydrolase (MNXR59713_i), EC 3.2.1.23
   H2O + 3'-ketolactose <=> beta-D-glucose + 3-keto-beta-D-galactose  (intracellular)
   Genes: MetaCyc_GHAL_6681_MONOMER

360. MNXR61839_i, EC 3.2.1.86
   H2O + 6-phosphonato-beta-D-glucosyl-(1->4)-D-glucose(2-) <=> beta-D-glucose + beta-D-glucose 6-phosphate(2-)  (intracellular)
   Genes: MetaCyc_GHAL_6681_MONOMER

361. MNXR19791_i, EC 3.2.1.74
   beta-D-glucose + a 1,4-β-D-glucan <=> a 1,4-β-D-glucan  (intracellular)
   Genes: MetaCyc_GHAL_6681_MONOMER

362. MNXR37051_i, EC 2.4.1.49
   cellodextrin + phosphate <=> a 1,4-β-D-glucan + alpha-D-glucose 1-phosphate(2-)  (intracellular)
   Genes: MetaCyc_GHAL_4224_MONOMER

363. MNXR37313_i
   beta-D-glucose 1-phosphate(2-) <=> alpha-D-glucose 1-phosphate(2-)  (intracellular)

364. MNXR61973_i, EC 2.4.1.1
   limit dextrin + alpha-D-glucose 1-phosphate(2-) <=> glycogen + phosphate  (intracellular)

365. MNXR37050_i, EC 2.4.1.20
   beta-D-glucose + alpha-D-glucose 1-phosphate(2-) <=> beta-cellobiose + phosphate  (intracellular)

366. MNXR62577_i, EC 3.2.1.-, 3.2.1.91
   H2O + maltotetraose <=> 2 beta-cellobiose  (intracellular)
   Genes: MetaCyc_GHAL_85_MONOMER or MetaCyc_GHAL_2379_MONOMER

367. MNXR36908_i, EC 3.2.1.176, 3.2.1.91
   H2O + cellodextrin <=> beta-cellobiose  (intracellular)
   Genes: MetaCyc_GHAL_85_MONOMER or MetaCyc_GHAL_2379_MONOMER

368. cellobiose glucohydrolase (MNXR10073_i), EC 3.2.1.108, 3.2.1.21, 3.2.1.74
   2 beta-D-glucose <=> beta-cellobiose + H2O  (intracellular)
   Genes: MetaCyc_GHAL_6681_MONOMER

369. MNXR63102_i, EC 3.2.1.21
   H2O + (R)-4-hydroxymandelonitrile beta-D-glucoside <=> beta-D-glucose + hydrogen cyanide + 4-hydroxybenzaldehyde  (intracellular)
   Genes: MetaCyc_GHAL_6681_MONOMER

370. MNXR23025_i, EC 3.2.1.21
   H2O + cis-beta-D-glucosyl-2-hydroxycinnamate <=> beta-D-glucose + cis-2-coumarate  (intracellular)
   Genes: MetaCyc_GHAL_6681_MONOMER

371. MNXR63103_i, EC 3.2.1.21
   H2O + linustatin <=> beta-D-glucose + linamarin  (intracellular)
   Genes: MetaCyc_GHAL_6681_MONOMER

372. MNXR63104_i, EC 3.2.1.21
   H2O + neolinustatin <=> beta-D-glucose + lotaustralin  (intracellular)
   Genes: MetaCyc_GHAL_6681_MONOMER

373. MNXR49061_i, EC 3.2.1.21
   beta-D-glucose + a non glucosylated glucose acceptor <=> beta-D-glucoside + H2O  (intracellular)
   Genes: MetaCyc_GHAL_6681_MONOMER

374. MNXR61961_i, EC 1.1.5.2
   beta-D-glucose + L-glutamine residue <=> an ubiquinol + D-glucono-1,5-lactone  (intracellular)
   Genes: MetaCyc_GHAL_19_MONOMER or MetaCyc_GHAL_6452_MONOMER

375. MNXR62045_i, EC 1.6.5.3
   5 H(+) + NADH(2-) + L-glutamine residue <=> 4 H(+) + an ubiquinol + NAD(+)  (intracellular)
   Genes: MetaCyc_GHAL_1820_MONOMER

376. MNXR63940_i, EC 1.7.99.4
   nitrite + H2O + L-glutamine residue <=> an ubiquinol + nitrate  (intracellular)
   Genes: MetaCyc_GHAL_3229_MONOMER or MetaCyc_GHAL_3230_MONOMER or MetaCyc_GHAL_3837_MONOMER or MetaCyc_GHAL_3839_MONOMER or MetaCyc_GHAL_3840_MONOMER

377. MNXR64189_i, EC 1.3.5.1
   succinate(2-) + L-glutamine residue <=> an ubiquinol + fumarate(2-)  (intracellular)
   Genes: MetaCyc_GHAL_4567_MONOMER

378. MNXR63948_i, EC 1.3.5.2, 1.3.99.11
   (S)-dihydroorotate + L-glutamine residue <=> an ubiquinol + orotate  (intracellular)
   Genes: MetaCyc_GHAL_4785_MONOMER

379. MNXR62271_i, EC 1.1.5.5
   ethanol + L-glutamine residue <=> an ubiquinol + acetaldehyde  (intracellular)
   Genes: MetaCyc_GHAL_4868_MONOMER or MetaCyc_GHAL_6120_MONOMER

380. fluoroacetaldehyde:L-threonine aldehydetransferase (MNXR8202_i), EC 2.2.1.8
   4-fluoro-L-threonine zwitterion + acetaldehyde <=> L-threonine zwitterion + fluoroacetaldehyde  (intracellular)

381. MNXR21689_i
   fluoroacetaldehyde + glycerone phosphate <=> 5-fluoro-5-deoxy-d-ribulose-1-phosphate  (intracellular)

382. MNXR21688_i, EC 5.3.1.-
   5-fluoro-5-deoxy-D-ribose-1-phosphate <=> 5-fluoro-5-deoxy-d-ribulose-1-phosphate  (intracellular)
   Genes: MetaCyc_GHAL_4173_MONOMER

383. MNXR21145_i
   2 H2O + dihydroxyphenyl-5-methyloxazoline-VibF + a VibB aryl-carrier protein <=> L-threonine zwitterion + 2,3-dihydroxybenzoate-VibB + a NRPS VibF  (intracellular)

384. MNXR21146_i
   bis(3-azaniumylpropyl)azanium + 2,3-dihydroxybenzoate-VibB <=> norspermidine-2,3-dihydroxybenzoate + H2O + a VibB aryl-carrier protein  (intracellular)

385. MNXR21148_i
   norspermidine-2,3-dihydroxybenzoate + dihydroxyphenyl-5-methyloxazoline-VibF <=> dihydroxyphenyl-5-methyloxazoline-norspermidine-2,3-dihydroxybenzoate + a NRPS VibF  (intracellular)

386. MNXR21149_i
   vibriobactin + a NRPS VibF <=> dihydroxyphenyl-5-methyloxazoline-norspermidine-2,3-dihydroxybenzoate + dihydroxyphenyl-5-methyloxazoline-VibF  (intracellular)

387. MNXR21147_i
   AMP + 2,3-dihydroxybenzoate-VibB <=> 2,3-dihydroxybenzoyl 5'-adenylate(1-) + a VibB aryl-carrier protein  (intracellular)

388. ATP:2,3-dihydroxybenzoate adenylyltransferase (MNXR1543_i), EC 2.7.7.58
   H(+) + ATP + 2,3-dihydroxybenzoate <=> diphosphate(3-) + 2,3-dihydroxybenzoyl 5'-adenylate(1-)  (intracellular)
   Genes: MetaCyc_GHAL_6358_MONOMER

389. GTP:GTP guanylyltransferase (MNXR8828_i), EC 2.7.7.65
   2 diphosphate(3-) + c-di-GMP(2-) <=> 2 GTP  (intracellular)
   Genes: MetaCyc_GHAL_170_MONOMER or MetaCyc_GHAL_606_MONOMER or MetaCyc_GHAL_2296_MONOMER or MetaCyc_GHAL_2672_MONOMER or MetaCyc_GHAL_2853_MONOMER or MetaCyc_GHAL_3360_MONOMER or MetaCyc_GHAL_3361_MONOMER or MetaCyc_GHAL_3966_MONOMER or MetaCyc_GHAL_5639_MONOMER or MetaCyc_GHAL_6712_MONOMER

390. MNXR20784_i, EC 6.3.4.5
   H(+) + canavaninosuccinate + diphosphate(3-) + AMP <=> O-ureidohomoserine + ATP + L-aspartate(1-)  (intracellular)
   Genes: MetaCyc_GHAL_4810_MONOMER

391. MNXR24304_i, EC 2.1.3.-
   diphosphate(3-) + AMP + MONOMER0-4166 + phosphate <=> carbamoyl phosphate(2-) + EG10487-MONOMER + ATP  (intracellular)
   Genes: MetaCyc_GHAL_74_MONOMER

392. MNXR24017_i, EC 2.7.7.73
   diphosphate(3-) + a carboxy-adenylated-[ThiS sulfur-carrier protein] <=> a ThiS sulfur-carrier protein + ATP  (intracellular)

393. MNXR24802_i, EC 2.8.1.10
   2-iminoacetate + 1-deoxy-D-xylulose 5-phosphate(2-) + a thiocarboxy-adenylated-[ThiS-Protein] <=> a ThiS sulfur-carrier protein + 2 H2O + (R,Z)- 2-(2-carboxy-4-methylthiazol-5(2H)-ylidene)ethyl phosphate  (intracellular)
   Genes: MetaCyc_GHAL_137_MONOMER

394. MNXR62641_i, EC 2.5.1.3
   2 H(+) + 2-Methyl-4-amino-5-hydroxymethylpyrimidine diphosphate + (R,Z)- 2-(2-carboxy-4-methylthiazol-5(2H)-ylidene)ethyl phosphate <=> diphosphate(3-) + CO(2) + thiamine(1+) monophosphate(2-)  (intracellular)
   Genes: MetaCyc_GHAL_138_MONOMER

395. MNXR22886_i, EC 4.1.1.72
   H(+) + 3-methyl-2-oxobutanoate <=> CO(2) + isobutyraldehyde  (intracellular)
   Genes: MetaCyc_GHAL_1908_MONOMER

396. MNXR22890_i, EC 1.1.1.1
   H(+) + NADH(2-) + isobutyraldehyde <=> isobutanol + NAD(+)  (intracellular)
   Genes: MetaCyc_GHAL_4868_MONOMER or MetaCyc_GHAL_6120_MONOMER

397. MNXR61443_i, EC 1.1.1.178
   H(+) + NADH(2-) + 2-methylacetoacetyl-CoA(4-) <=> 2-methyl-3-hydroxybutyryl-CoA + NAD(+)  (intracellular)
   Genes: MetaCyc_GHAL_4437_MONOMER

398. MNXR64201_i, EC 4.2.1.17
   H2O + 2-methylbut-2-enoyl-CoA <=> 2-methyl-3-hydroxybutyryl-CoA  (intracellular)
   Genes: MetaCyc_GHAL_618_MONOMER or MetaCyc_GHAL_2407_MONOMER or MetaCyc_GHAL_3777_MONOMER or MetaCyc_GHAL_4861_MONOMER or MetaCyc_GHAL_5543_MONOMER or MetaCyc_GHAL_619_MONOMER or MetaCyc_GHAL_1510_MONOMER or MetaCyc_GHAL_1605_MONOMER or MetaCyc_GHAL_5569_MONOMER

399. MNXR64215_i, EC 1.1.1.-
   H2O + 2 NAD(+) + UDP-N-acetyl-alpha-D-mannosamine <=> 3 H(+) + 2 NADH(2-) + UDP-N-acetyl-beta-D-mannosaminouronate  (intracellular)
   Genes: MetaCyc_GHAL_2610_MONOMER

400. MNXR56888_i, EC 2.4.1.180
   H(+) + UDP + beta-D-ManNAcA-(1->4)-alpha-D-GlcNAc-1-diphospho-ditrans,octacis-undecaprenol <=> N-acetyl-D-glucosaminyldiphospho-ditrans,octacis-undecaprenol + UDP-N-acetyl-beta-D-mannosaminouronate  (intracellular)

401. UDP-N-acetyl-D-glucosamine:undecaprenyl-phosphate N-acetyl-D-glucosamine phosphotransferase (MNXR39721_i), EC 2.7.8.33
   UDP-N-acetyl-alpha-D-glucosamine(2-) + ditrans,octacis-undecaprenyl phosphate <=> N-acetyl-D-glucosaminyldiphospho-ditrans,octacis-undecaprenol + UMP(2-)  (intracellular)
   Genes: MetaCyc_GHAL_2319_MONOMER

402. RXN-14025
   UMP(2-) + H2O <=> uridine + phosphate  (intracellular)
   Genes: MetaCyc_GHAL_398_MONOMER or MetaCyc_GHAL_2243_MONOMER

403. MNXR62269_i, EC 2.7.8.-
   UDP-N-acetylmuramoyl-L-alanyl-D-glutamyl-6-carboxy-L-lysyl-D-alanyl-D-alanine + trans,octacis-decaprenyl phosphate <=> N-acetylmuramoyl-pentapeptide-diphospho-decaprenol + UMP(2-)  (intracellular)
   Genes: MetaCyc_GHAL_5676_MONOMER

404. MNXR62270_i, EC 2.4.1.227
   H(+) + N-acetylglucosamine--N-acetylmuramyl-(pentapeptide) pyrophosphoryl-decaprenol + UDP <=> N-acetylmuramoyl-pentapeptide-diphospho-decaprenol + UDP-N-acetyl-alpha-D-glucosamine(2-)  (intracellular)
   Genes: MetaCyc_GHAL_5673_MONOMER

405. MNXR62354_i, EC 2.4.1.227
   H(+) + N-acetylmuramoyl-L-alanyl-D-glutamyl-L-lysyl-D-alanine-diphosphoundecaprenyl-N-acetylglucosamine + UDP <=> N-acetylmuramoyl-L-alanyl-γ-D-glutamyl-L-lysyl- D-alanyl-diphosphoundecaprenol + UDP-N-acetyl-alpha-D-glucosamine(2-)  (intracellular)
   Genes: MetaCyc_GHAL_5673_MONOMER

406. MNXR37391_i, EC 2.7.8.13
   ditrans,octacis-undecaprenyl phosphate + UDP-N-acetylmuramoyl-L-alanyl-γ-D-glutamyl-L-lysyl-D-alanine <=> N-acetylmuramoyl-L-alanyl-γ-D-glutamyl-L-lysyl- D-alanyl-diphosphoundecaprenol + UMP(2-)  (intracellular)
   Genes: MetaCyc_GHAL_2322_MONOMER or MetaCyc_GHAL_5676_MONOMER

407. MNXR36198_i, EC 2.7.8.13
   UDP-N-acetylmuramoyl-L-alanyl-gamma-D-glutamyl-L-lysyl-D-alanyl-D-alanine(3-) + ditrans,octacis-undecaprenyl phosphate <=> undecaprenyldiphosphonato-N-acetylmuramoyl-L-alanyl-D-gamma-glutamyl-L-lysyl-D-alanyl-D-alanine + UMP(2-)  (intracellular)
   Genes: MetaCyc_GHAL_2322_MONOMER or MetaCyc_GHAL_5676_MONOMER

408. MNXR64148_i, EC 1.2.1.-
   H2O + fatty aldehyde + NAD(+) <=> 2 H(+) + NADH(2-) + a straight chain 2,3,4-saturated fatty acid  (intracellular)
   Genes: MetaCyc_GHAL_705_MONOMER or MetaCyc_GHAL_974_MONOMER or MetaCyc_GHAL_1428_MONOMER or MetaCyc_GHAL_1780_MONOMER or MetaCyc_GHAL_2106_MONOMER or MetaCyc_GHAL_3037_MONOMER or MetaCyc_GHAL_6093_MONOMER or MetaCyc_GHAL_6121_MONOMER

409. MNXR64149_i, EC 6.2.1.-
   diphosphate(3-) + AMP + a straight chain 2,3,4-saturated fatty acyl CoA <=> CoA + ATP + a straight chain 2,3,4-saturated fatty acid  (intracellular)
   Genes: MetaCyc_GHAL_2546_MONOMER or MetaCyc_GHAL_4633_MONOMER

410. MNXR22320_i, EC 1.1.1.35
   H(+) + NADH(2-) + 3,24-dioxocholest-4-en-26-oyl-CoA <=> NAD(+) + 24-hydroxy-3-oxocholest-4-en-26-oyl-CoA  (intracellular)
   Genes: MetaCyc_GHAL_3270_MONOMER or MetaCyc_GHAL_3298_MONOMER or MetaCyc_GHAL_4575_MONOMER

411. MNXR22345_i, EC 1.1.1.35
   H(+) + NADH(2-) + 3-[(3aS,4S,5R,7aS)-5-hydroxy-7a-methyl-1-oxo-octahydro-1H-inden-4-yl]-3-oxopropanoyl-CoA <=> NAD(+) + 3-[(3aS,4S,5R,7aS)-5-hydroxy-7a-methyl-1-oxo-octahydro-1H-inden-4-yl]-3-hydroxypropanoyl-CoA  (intracellular)
   Genes: MetaCyc_GHAL_3270_MONOMER or MetaCyc_GHAL_3298_MONOMER or MetaCyc_GHAL_4575_MONOMER

412. MNXR22344_i, EC 4.2.1.-
   H2O + (2E)-3-[(3aS,4S,5R,7aS)-5-hydroxy-7a-methyl-1-oxo-octahydro-1H-inden-4-yl]prop-2-enoyl-CoA <=> 3-[(3aS,4S,5R,7aS)-5-hydroxy-7a-methyl-1-oxo-octahydro-1H-inden-4-yl]-3-hydroxypropanoyl-CoA  (intracellular)

413. MNXR20704_i, EC 1.2.1.3
   H2O + octanal + NAD(+) <=> 2 H(+) + NADH(2-) + octanoate  (intracellular)
   Genes: MetaCyc_GHAL_821_MONOMER

414. MNXR62610_i, EC 1.1.1.35
   H(+) + NADH(2-) + 3-oxodecanoyl-CoA <=> (S)-3-hydroxydecanoyl-CoA + NAD(+)  (intracellular)
   Genes: MetaCyc_GHAL_3270_MONOMER or MetaCyc_GHAL_3298_MONOMER

415. MNXR62414_i, EC 1.2.1.3
   2 H(+) + NADH(2-) + (2-trans-6-trans)-farnesoate <=> (2E,6E)-farnesal + H2O + NAD(+)  (intracellular)

416. MNXR62629_i, EC 1.1.1.35
   H(+) + NADH(2-) + 3-oxohexanoyl-CoA <=> (S)-3-hydroxyhexanoyl-CoA + NAD(+)  (intracellular)
   Genes: MetaCyc_GHAL_3270_MONOMER or MetaCyc_GHAL_3298_MONOMER

417. MNXR21331_i, EC 1.1.1.35
   H(+) + NADH(2-) + 4-hydroxybenzoyl-acetyl-CoA <=> 3-(4-hydroxyphenyl)-3-hydroxy-propionyl-CoA + NAD(+)  (intracellular)
   Genes: MetaCyc_GHAL_3270_MONOMER or MetaCyc_GHAL_3298_MONOMER or MetaCyc_GHAL_4575_MONOMER

418. MNXR21330_i, EC 4.2.1.17
   H2O + 4-coumaroyl-CoA <=> 3-(4-hydroxyphenyl)-3-hydroxy-propionyl-CoA  (intracellular)
   Genes: MetaCyc_GHAL_618_MONOMER or MetaCyc_GHAL_2407_MONOMER or MetaCyc_GHAL_3777_MONOMER or MetaCyc_GHAL_4861_MONOMER or MetaCyc_GHAL_5543_MONOMER or MetaCyc_GHAL_619_MONOMER or MetaCyc_GHAL_1510_MONOMER or MetaCyc_GHAL_1605_MONOMER or MetaCyc_GHAL_5569_MONOMER

419. MNXR22555_i, EC 1.2.1.3
   H2O + D-glyceraldehyde 3-phosphate + NAD(+) <=> 2 H(+) + NADH(2-) + 3-phospho-D-glycerate  (intracellular)
   Genes: MetaCyc_GHAL_705_MONOMER or MetaCyc_GHAL_974_MONOMER or MetaCyc_GHAL_1428_MONOMER or MetaCyc_GHAL_1780_MONOMER or MetaCyc_GHAL_2106_MONOMER or MetaCyc_GHAL_3037_MONOMER or MetaCyc_GHAL_6093_MONOMER or MetaCyc_GHAL_6121_MONOMER

420. MNXR24001_i, EC 1.2.1.3
   H2O + NAD(+) + 3-dimethylsulfoniopropionaldehyde <=> 2 H(+) + NADH(2-) + S,S-dimethyl-beta-propiothetin  (intracellular)
   Genes: MetaCyc_GHAL_705_MONOMER or MetaCyc_GHAL_974_MONOMER or MetaCyc_GHAL_1428_MONOMER or MetaCyc_GHAL_1780_MONOMER or MetaCyc_GHAL_2106_MONOMER or MetaCyc_GHAL_3037_MONOMER or MetaCyc_GHAL_6093_MONOMER or MetaCyc_GHAL_6121_MONOMER